One subsystem of Nostoc_punctiforme_PCC_73102_net_KBase_model (jackmeersman/ComputationalBiologyResearch), a genome-scale metabolic model of Nostoc punctiforme PCC 73102: 11 reactions and 8 genes.
The model file names no subsystems; reactions are grouped by the subsystem or pathway that their identifiers have in BiGG, VMH, KEGG or MetaCyc, so a group may be only a fragment of its pathway.

1. D-erythrose 4-phosphate:NAD+ oxidoreductase, EC 1.2.1.72
   H2O + NAD + D-Erythrose4-phosphate → NADH + 2 H+ + 4-Phosphoerythronate  (cytosol_0)
   Genes: kb|g.27055.CDS.979

2. NAD-dependent threonine 4-phosphate dehydrogenase, EC 1.1.1.262
   NAD + 4-(Phosphonooxy)-threonine ⇌ NADH + H+ + 2-Amino-3-oxo-4-phosphonooxybutyrate  (cytosol_0)
   Genes: ((kb|g.27055.CDS.4555)) or ((kb|g.27055.CDS.4555))

3. rxn05116
   H+ + 2-Amino-3-oxo-4-phosphonooxybutyrate → CO2 + 3-Amino-2-oxopropyl phosphate  (cytosol_0)
   Genes: kb|g.27055.CDS.4555

4. pyridoxine 5'-phosphate synthase, EC 2.6.99.2
   1-deoxy-D-xylulose5-phosphate + 3-Amino-2-oxopropyl phosphate → 2 H2O + Phosphate + H+ + Pyridoxine phosphate  (cytosol_0)
   Genes: kb|g.27055.CDS.3363

5. ATP pyridoxine 5 phosphotransferase, EC 2.7.1.-, 2.7.1.35
   ATP + Pyridoxol ⇌ ADP + H+ + Pyridoxine phosphate  (cytosol_0)
   Genes: kb|g.27055.CDS.2056

6. Pyridoxine 5-phosphate:oxygen oxidoreductase (deaminating), EC 1.4.3.5
   O2 + Pyridoxine phosphate → Pyridoxal phosphate + H2O2  (cytosol_0)
   Genes: kb|g.27055.CDS.5504 or kb|g.27055.CDS.6551

7. ATP:pyridoxal 5'-phosphotransferase, EC 2.7.1.35
   ATP + Pyridoxal ⇌ ADP + Pyridoxal phosphate + H+  (cytosol_0)
   Genes: kb|g.27055.CDS.2056

8. O-Phospho-4-hydroxy-L-threonine phospho-lyase (adding water), EC 4.2.3.1
   H2O + 4-(Phosphonooxy)-threonine → Phosphate + 4-Hydroxy-L-threonine  (cytosol_0)
   Genes: kb|g.27055.CDS.958 or kb|g.27055.CDS.823

9. ATP:pyridoxal 5'-phosphotransferase, EC 2.7.1.35
   ATP + PM ⇌ ADP + H+ + Pyridoxamine phosphate  (cytosol_0)
   Genes: kb|g.27055.CDS.2056

10. Pyridoxamine-5'-phosphate:oxygen oxidoreductase (deaminating), EC 1.4.3.5
   H2O + O2 + Pyridoxamine phosphate → NH3 + Pyridoxal phosphate + H2O2  (cytosol_0)
   Genes: kb|g.27055.CDS.6551 or kb|g.27055.CDS.5504

11. Pyridoxal 5 phosphate synthase
   D-Ribulose5-phosphate + L-Glutamine + Glyceraldehyde3-phosphate → 3 H2O + H+ + L-Glutamate + Pyridoxal phosphate + Phosphate  (cytosol_0)
   Genes: unknown gene

Genes: kb|g.27055.CDS.3363, kb|g.27055.CDS.979, kb|g.27055.CDS.6551, kb|g.27055.CDS.5504, kb|g.27055.CDS.4555, kb|g.27055.CDS.2056, kb|g.27055.CDS.958, kb|g.27055.CDS.823

Subsystem: Vitamin B6 metabolism